One subsystem of ibsu1147_bigg (kagekageyamayama/B.subtillis-EPS-GEM), a genome-scale metabolic model of Bacillus subtilis subsp. subtilis str. 168: 48 reactions and 41 genes.
The model file names no subsystems; reactions are grouped by the subsystem or pathway that their identifiers have in BiGG, VMH, KEGG or MetaCyc, so a group may be only a fragment of its pathway.

- D-Glucose 1-phosphate + UTP <-> Pyrophosphate + UDP-glucose in the cytosol. UTP--glucose-1-phosphate uridylyltransferase (EC 2.7.7.9), encoded by yngB or ytdA or Bsu3567 or gtaB.
- H2O + 2 NAD+ + UDP-glucose <-> 3 H+ + 2 NADH + UDP-glucuronate in the cytosol. UDP-glucose dehydrogenase (EC 1.1.1.22), encoded by tuaD or ytcA or uglF.
- Ethanolamine -> Acetaldehyde + NH3 in the cytosol. Ethanolamine ammonia-lyase (EC 4.3.1.7), no gene assigned.
- D-Fructose 6-phosphate + L-Glutamine <-> D-Glucosamine 6-phosphate + L-Glutamate in the cytosol. Glucosamine--fructose-6-phosphate aminotransferase [isomerizing] (EC 2.6.1.16);glucosamine--fructose-6-phosphate aminotransferase (isomerizing)(BSU01900), encoded by glmS.
- alpha-D-Glucosamine 1-phosphate <-> D-Glucosamine 6-phosphate in the cytosol. Phosphoglucosamine mutase (EC 5.4.2.10), encoded by glmM.
- L-Glutamate <-> D-Glutamate in the cytosol. Glutamate racemase (EC 5.1.1.3);Glutamate racemase 2 (EC 5.1.1.3)(BSU26810), encoded by rcmE or murI.
- ATP + D-Glutamate + UDP-N-acetylmuramoyl-L-alanine -> ADP + H+ + Orthophosphate + UDP-N-acetylmuramoyl-L-alanyl-D-glutamate in the cytosol. UDP-N-acetylmuramoylalanine--D-glutamate ligase (EC 6.3.2.9), encoded by murD.
- meso-2,6-Diaminoheptanedioate + ATP + UDP-N-acetylmuramoyl-L-alanyl-D-glutamate -> ADP + H+ + Orthophosphate + UDP-N-acetylmuramoyl-L-alanyl-D-gamma-glutamyl-meso-2,6- diaminopimelate in the cytosol. UDP-N-acetylmuramoylalanyl-D-glutamate--2,6-diaminopimelate ligase (EC 6.3.2.13), encoded by murE.
- D-Alanyl-D-alanine + ATP + UDP-N-acetylmuramoyl-L-alanyl-D-gamma-glutamyl-meso-2,6- diaminopimelate -> ADP + H+ + Orthophosphate + UDP-N-acetylmuramoyl-L-alanyl-D-glutamyl-6-carboxy-L-lysyl-D-alanyl- D-alanine in the cytosol. UDP-N-acetylmuramoylalanyl-D-glutamyl-2,6-diaminopimelate--D-alanyl-D- alanyl ligase (EC 6.3.2.10), encoded by murF.
- Undecaprenyl phosphate + UDP-N-acetylmuramoyl-L-alanyl-D-glutamyl-6-carboxy-L-lysyl-D-alanyl- D-alanine <-> Undecaprenyl-diphospho-N-acetylmuramoyl-L-alanyl-D-glutamyl-meso- 2,6-diaminopimeloyl-D-alanyl-D-alanine + UMP in the cytosol. Phospho-N-acetylmuramoyl-pentapeptide-transferase (EC 2.7.8.13), encoded by mraY.
- UDP-N-acetyl-D-glucosamine + Undecaprenyl phosphate <-> UMP + N-Acetyl-D-glucosaminyldiphosphoundecaprenol in the cytosol. Undecaprenyl-phosphate N-acetylglucosaminyl 1-phosphate transferase (EC 2.7.8.-), encoded by tagO.
- CTP + D-Glucose 1-phosphate <-> CDP-glucose + Pyrophosphate in the cytosol. Glucose-1-phosphate cytidylyltransferase (EC 2.7.7.33), encoded by spmH.
- CDP-glucose -> CDP-4-dehydro-6-deoxy-D-glucose + H2O in the cytosol. Similar to CDP-glucose 4,6-dehydratase (EC 4.2.1.45), encoded by spmG.
- 2 D-Alanine + ATP -> ADP + D-Alanyl-D-alanine + H+ + Orthophosphate in the cytosol. D-alanine--D-alanine ligase (EC 6.3.2.4), encoded by ddlA.
- H2O + Inositol 1-phosphate -> H+ + myo-Inositol + Orthophosphate in the cytosol. Myo-inositol-1(or 4)-monophosphatase (EC 3.1.3.25), encoded by suhB.
- dTTP + D-Glucose 1-phosphate <-> dTDP-glucose + Pyrophosphate in the cytosol. Glucose-1-phosphate thymidylyltransferase (EC 2.7.7.24), encoded by spsI.
- dTDP-glucose -> dTDP-4-dehydro-6-deoxy-alpha-D-glucose + H2O in the cytosol. dTDP-glucose 4,6-dehydratase (EC 4.2.1.46), encoded by spsJ.
- dTDP-4-dehydro-6-deoxy-alpha-D-glucose <-> dTDP-4-dehydro-6-deoxy-L-mannose in the cytosol. dTDP-4-dehydrorhamnose 3,5-epimerase (EC 5.1.3.13), encoded by spsL.
- dTDP-6-deoxy-L-mannose + NADP+ <-> dTDP-4-dehydro-6-deoxy-L-mannose + H+ + NADPH in the cytosol. dTDP-4-dehydrorhamnose reductase (EC 1.1.1.133), encoded by spsK.
- But-2-enoyl-[acyl-carrier protein] + H+ + NADH -> Butyryl-[acp] + NAD+ in the cytosol. Enoyl-[acyl-carrier-protein] reductase [NADH] (EC 1.3.1.9);Enoyl-[acyl-carrier-protein] reductase [FMN] (EC 1.3.1.9) homolog(BSU26800), encoded by fabI or yrpB.
- Butyryl-[acp] + H+ + Malonyl-[acyl-carrier protein] -> 3-Oxohexanoyl-[acp] + Acyl-carrier protein + CO2 in the cytosol. 3-oxoacyl-[acyl-carrier-protein] synthase III (EC 2.3.1.41);3-oxoacyl-[acyl-carrier-protein] synthase, KASIII (EC 2.3.1.41)(BSU11330);3-oxoacyl-[acyl-carrier-protein] synthase, KASII (EC 2.3.1.41)(BSU11340), encoded by (fabHA and fabF) or (fabHB and fabF).
- But-2-enoyl-[acyl-carrier protein] + H+ + NADPH -> Butyryl-[acp] + NADP+ in the cytosol. Enoyl-[acyl-carrier-protein] reductase [NADPH] (EC 1.3.1.10), encoded by fabL.
- (3R)-3-Hydroxydecanoyl-[acyl-carrier protein] <-> H2O + trans-Dec-2-enoyl-[acp] in the cytosol. (3R)-hydroxymyristoyl-[acyl carrier protein] dehydratase (EC 4.2.1.-), encoded by fabZ.
- H+ + NADH + trans-Dec-2-enoyl-[acp] -> Decanoyl-[acp] + NAD+ in the cytosol. Enoyl-[acyl-carrier-protein] reductase [NADH] (EC 1.3.1.9);Enoyl-[acyl-carrier-protein] reductase [FMN] (EC 1.3.1.9) homolog(BSU26800), encoded by fabI or yrpB.
- Decanoyl-[acp] + H+ + Malonyl-[acyl-carrier protein] -> 3-Oxododecanoyl-[acp] + Acyl-carrier protein + CO2 in the cytosol. 3-oxoacyl-[acyl-carrier-protein] synthase III (EC 2.3.1.41);3-oxoacyl-[acyl-carrier-protein] synthase, KASIII (EC 2.3.1.41)(BSU11330);3-oxoacyl-[acyl-carrier-protein] synthase, KASII (EC 2.3.1.41)(BSU11340), encoded by (fabHA and fabF) or (fabHB and fabF).
- (R)-3-Hydroxydodecanoyl-[acp] + NADP+ <-> 3-Oxododecanoyl-[acp] + H+ + NADPH in the cytosol. 3-oxoacyl-[acyl-carrier protein] reductase (EC 1.1.1.100);3-oxoacyl-[acyl-carrier protein] reductase(BSU16870);3-oxoacyl-[acyl-carrier protein] reductase(BSU29420), encoded by fabG or efpI or ytkK.
- H+ + NADPH + trans-Dec-2-enoyl-[acp] -> Decanoyl-[acp] + NADP+ in the cytosol. Enoyl-[acyl-carrier-protein] reductase [NADPH] (EC 1.3.1.10), encoded by fabL.
- (3R)-3-Hydroxyoctanoyl-[acyl-carrier protein] + NADP+ <-> 3-Oxooctanoyl-[acp] + H+ + NADPH in the cytosol. 3-oxoacyl-[acyl-carrier protein] reductase (EC 1.1.1.100);3-oxoacyl-[acyl-carrier protein] reductase(BSU16870);3-oxoacyl-[acyl-carrier protein] reductase(BSU29420), encoded by fabG or efpI or ytkK.
- (3R)-3-Hydroxyoctanoyl-[acyl-carrier protein] <-> H2O + trans-Oct-2-enoyl-[acp] in the cytosol. (3R)-hydroxymyristoyl-[acyl carrier protein] dehydratase (EC 4.2.1.-), encoded by fabZ.
- H+ + NADH + trans-Oct-2-enoyl-[acp] -> NAD+ + Octanoyl-[acp] in the cytosol. Enoyl-[acyl-carrier-protein] reductase [NADH] (EC 1.3.1.9);Enoyl-[acyl-carrier-protein] reductase [FMN] (EC 1.3.1.9) homolog(BSU26800), encoded by fabI or yrpB.
- H+ + Malonyl-[acyl-carrier protein] + Octanoyl-[acp] -> 3-Oxodecanoyl-[acp] + Acyl-carrier protein + CO2 in the cytosol. 3-oxoacyl-[acyl-carrier-protein] synthase III (EC 2.3.1.41);3-oxoacyl-[acyl-carrier-protein] synthase, KASIII (EC 2.3.1.41)(BSU11330);3-oxoacyl-[acyl-carrier-protein] synthase, KASII (EC 2.3.1.41)(BSU11340), encoded by (fabHA and fabF) or (fabHB and fabF).
- H+ + NADPH + trans-Oct-2-enoyl-[acp] -> NADP+ + Octanoyl-[acp] in the cytosol. Enoyl-[acyl-carrier-protein] reductase [NADPH] (EC 1.3.1.10), encoded by fabL.
- (3R)-3-Hydroxypalmitoyl-[acyl-carrier protein] + NADP+ <-> 3-Oxohexadecanoyl-[acp] + H+ + NADPH in the cytosol. 3-oxoacyl-[acyl-carrier protein] reductase (EC 1.1.1.100);3-oxoacyl-[acyl-carrier protein] reductase(BSU16870);3-oxoacyl-[acyl-carrier protein] reductase(BSU29420), encoded by fabG or efpI or ytkK.
- (3R)-3-Hydroxypalmitoyl-[acyl-carrier protein] <-> H2O + trans-Hexadec-2-enoyl-[acp] in the cytosol. (3R)-hydroxymyristoyl-[acyl carrier protein] dehydratase (EC 4.2.1.-), encoded by fabZ.
- (3R)-3-Hydroxytetradecanoyl-[acyl-carrier protein] + NADP+ <-> 3-Oxotetradecanoyl-[acp] + H+ + NADPH in the cytosol. 3-oxoacyl-[acyl-carrier protein] reductase (EC 1.1.1.100);3-oxoacyl-[acyl-carrier protein] reductase(BSU16870);3-oxoacyl-[acyl-carrier protein] reductase(BSU29420), encoded by fabG or efpI or ytkK.
- (3R)-3-Hydroxytetradecanoyl-[acyl-carrier protein] <-> H2O + trans-Tetradec-2-enoyl-[acp] in the cytosol. (3R)-hydroxymyristoyl-[acyl carrier protein] dehydratase (EC 4.2.1.-), encoded by fabZ.
- H+ + NADH + trans-Dodec-2-enoyl-[acp] -> Dodecanoyl-[acyl-carrier protein] + NAD+ in the cytosol. Enoyl-[acyl-carrier-protein] reductase [NADH] (EC 1.3.1.9);Enoyl-[acyl-carrier-protein] reductase [FMN] (EC 1.3.1.9) homolog(BSU26800), encoded by fabI or yrpB.
- H+ + NADPH + trans-Dodec-2-enoyl-[acp] -> Dodecanoyl-[acyl-carrier protein] + NADP+ in the cytosol. Enoyl-[acyl-carrier-protein] reductase [NADPH] (EC 1.3.1.10), encoded by fabL.
- H+ + NADH + trans-Hex-2-enoyl-[acp] -> Hexanoyl-[acp] + NAD+ in the cytosol. Enoyl-[acyl-carrier-protein] reductase [NADH] (EC 1.3.1.9);Enoyl-[acyl-carrier-protein] reductase [FMN] (EC 1.3.1.9) homolog(BSU26800), encoded by fabI or yrpB.
- H+ + Hexanoyl-[acp] + Malonyl-[acyl-carrier protein] -> 3-Oxooctanoyl-[acp] + Acyl-carrier protein + CO2 in the cytosol. 3-oxoacyl-[acyl-carrier-protein] synthase III (EC 2.3.1.41);3-oxoacyl-[acyl-carrier-protein] synthase, KASIII (EC 2.3.1.41)(BSU11330);3-oxoacyl-[acyl-carrier-protein] synthase, KASII (EC 2.3.1.41)(BSU11340), encoded by (fabHA and fabF) or (fabHB and fabF).
- H+ + NADPH + trans-Hex-2-enoyl-[acp] -> Hexanoyl-[acp] + NADP+ in the cytosol. Enoyl-[acyl-carrier-protein] reductase [NADPH] (EC 1.3.1.10), encoded by fabL.
- Acetyl-CoA + alpha-D-Glucosamine 1-phosphate -> N-Acetyl-D-glucosamine 1-phosphate + CoA + H+ in the cytosol. Glucosamine-1-phosphate N-acetyltransferase (EC 2.3.1.157)|N-acetylglucosamine-1-phosphate uridyltransferase (EC 2.7.7.23), encoded by glmU.
- N-Acetyl-D-glucosamine 1-phosphate + UTP <-> Pyrophosphate + UDP-N-acetyl-D-glucosamine in the cytosol. Glucosamine-1-phosphate N-acetyltransferase (EC 2.3.1.157)|N-acetylglucosamine-1-phosphate uridyltransferase (EC 2.7.7.23), encoded by glmU.
- UDP-N-acetyl-D-glucosamine <-> UDP-N-acetyl-D-mannosamine in the cytosol. UDP-N-acetylglucosamine 2-epimerase (EC 5.1.3.14), encoded by mnaA.
- Phosphoenolpyruvate + UDP-N-acetyl-D-glucosamine <-> H+ + Orthophosphate + UDP-N-acetyl-3-(1-carboxyvinyl)-D-glucosamine in the cytosol. UDP-N-acetylglucosamine 1-carboxyvinyltransferase (EC 2.5.1.7);UDP-N-acetylglucosamine 1-carboxyvinyltransferase 2 (EC 2.5.1.7) (Enoylpyruvate transferase 2) (UDP-N-acetylglucosamine enolpyruvyl transferase 2) (EPT 2)(BSU37100), encoded by murAA or murAB.
- H+ + NADPH + UDP-N-acetyl-3-(1-carboxyvinyl)-D-glucosamine -> NADP+ + UDP-N-acetylmuramate in the cytosol. UDP-N-acetylenolpyruvoylglucosamine reductase (EC 1.1.1.158), encoded by murB.
- L-Alanine + ATP + UDP-N-acetylmuramate -> ADP + H+ + Orthophosphate + UDP-N-acetylmuramoyl-L-alanine in the cytosol. UDP-N-acetylmuramate--alanine ligase (EC 6.3.2.8), encoded by murC.
- Undecaprenyl diphosphate + H2O -> H+ + Orthophosphate + Undecaprenyl phosphate in the cytosol. Undecaprenyl-diphosphatase (EC 3.6.1.27), encoded by uppP.

Subsystem: Cell Envelope Biosynthesis